Ubiquinone and other terpenoid-quinone biosynthesis in Salmonella enterica subsp enterica serovar Agona str 55 U 08
Subsystem of AGORA2 Salmonella enterica subsp enterica serovar Agona str 55 U 08, a genome-scale metabolic model of Salmonella enterica subsp enterica serovar Agona str 55 U 08, version 2.01. It holds 24 reactions and 18 genes.

1. oxidoreductase (2OMMBOX), EC 1.14.13.-
   2-Octaprenyl-3-methyl-6-methoxy-1,4-benzoquinone + Nicotinamide adenine dinucleotide phosphate - reduced + O2 → Water + Nicotinamide adenine dinucleotide phosphate + 2-Octaprenyl-3-methyl-5-hydroxy-6-methoxy-1,4-benzoquinone  (cytosol)
   Genes: 1265663.3.651_16.peg

2. 3-demethylubiquinone-9 3-o-methyltransferase (DMQMT2), EC 2.1.1.64
   S-Adenosyl-L-methionine + 2-Octaprenyl-3-methyl-5-hydroxy-6-methoxy-1,4-benzoquinone ⇌ S-Adenosyl-L-homocysteine + Ubiquinone-8  (cytosol)
   Genes: 1265663.3.2550_11.peg or 1265663.3.2550_11.peg or 1265663.3.2724_11.peg or 1265663.3.2724_11.peg

3. S-adenosylmethione:2-demthylmenaquinone methyltransferase (menaquinone 8) (AMMQT8r)
   2-Demethylmenaquinone 8 + S-Adenosyl-L-methionine ⇌ S-Adenosyl-L-homocysteine + proton + Menaquinone 8  (cytosol)
   Genes: 1265663.3.3997.peg

4. S-adenosylmethione:2-demthylmenaquinole methyltransferase (menaquinone 8) (AMMQLT8), EC 2.1.1.163
   2-Demethylmenaquinol 8 + S-Adenosyl-L-methionine → S-Adenosyl-L-homocysteine + proton + Menaquinol 8  (cytosol)

5. Chorismate pyruvate lyase (CHRPL), EC 4.1.3.40
   chorismate → 4-hydroxybenzoate + Pyruvate  (cytosol)
   Genes: 1265663.3.2909_1.peg

6. Hydroxybenzoate octaprenyltransferase (HBZOPT), EC 2.5.1.39
   4-hydroxybenzoate + all-trans-Octaprenyl diphosphate → 3-Octaprenyl-4-hydroxybenzoate + Diphosphate  (cytosol)
   Genes: 1265663.3.2908_4.peg

7. Octaprenyl-hydroxybenzoate decarboxylase (OPHBDC), EC 4.1.1.-
   3-Octaprenyl-4-hydroxybenzoate + proton → 2-Octaprenylphenol + Carbon dioxide  (cytosol)
   Genes: 1265663.3.3989_6.peg

8. R04987 (NOPHMO), EC 1.14.13.-
   2-Octaprenylphenol + proton + Nicotinamide adenine dinucleotide phosphate - reduced + O2 → 2-Octaprenyl-6-hydroxyphenol + Water + Nicotinamide adenine dinucleotide phosphate  (cytosol)
   Genes: 1265663.3.917.peg

9. 2-octaprenyl-6-hydroxyphenol methylase (OHPHM), EC 2.1.1.222, 2.1.1.64
   2-Octaprenyl-6-hydroxyphenol + S-Adenosyl-L-methionine → 2-Octaprenyl-6-methoxyphenol + S-Adenosyl-L-homocysteine + proton  (cytosol)
   Genes: 1265663.3.2550_11.peg or 1265663.3.2550_11.peg or 1265663.3.2724_11.peg or 1265663.3.2724_11.peg

10. 2-octaprenyl-6-methoxyphenol hydroxylase (2OMPHH), EC 1.14.13.-
   2-Octaprenyl-6-methoxyphenol + O2 → 2-Octaprenyl-6-methoxy-1,4-benzoquinone + Water  (cytosol)
   Genes: 1265663.3.919.peg

11. 2-octaprenyl-6-methoxyphenol hydroxylase (anaerobic) (OMPHHX3), EC 1.14.13.-
   2-Octaprenyl-6-methoxyphenol + 2 ATP + 3 Water + Nicotinamide adenine dinucleotide → 2-Octaprenyl-6-methoxy-1,4-benzoquinol + 2 ADP + 3 proton + Nicotinamide adenine dinucleotide - reduced + 2 hydrogenphosphate  (cytosol)

12. 2-Octaprenyl-6-methoxy-benzoquinol methylase (OMBZLM), EC 2.1.1.201
   2-Octaprenyl-6-methoxy-1,4-benzoquinol + S-Adenosyl-L-methionine → 2-Octaprenyl-3-methyl-6-methoxy- 1,4-benzoquinol + S-Adenosyl-L-homocysteine + proton  (cytosol)

13. 2-Octaprenyl-3-methyl-6-methoxy-1,4-benzoquinol hydroxylase (anaerobic) (OMMBLHX3), EC 1.14.13.-
   2-Octaprenyl-3-methyl-6-methoxy- 1,4-benzoquinol + 2 ATP + 3 Water + Nicotinamide adenine dinucleotide → 2-Octaprenyl-3-methyl-5-hydroxy-6-methoxy-1,4-benzoquinol + 2 ADP + 3 proton + Nicotinamide adenine dinucleotide - reduced + 2 hydrogenphosphate  (cytosol)

14. 3-Dimethylubiquinonol 3-methyltransferase (DMQMT), EC 2.1.1.64
   2-Octaprenyl-3-methyl-5-hydroxy-6-methoxy-1,4-benzoquinol + S-Adenosyl-L-methionine → S-Adenosyl-L-homocysteine + proton + Ubiquinol-8  (cytosol)

15. 2-Octaprenylphenol hydroxylase (anaerobic) (OPHHX3)
   2-Octaprenylphenol + 2 ATP + 3 Water + Nicotinamide adenine dinucleotide → 2-Octaprenyl-6-hydroxyphenol + 2 ADP + 3 proton + Nicotinamide adenine dinucleotide - reduced + 2 hydrogenphosphate  (cytosol)

16. isochorismate synthase (ICHORS), EC 5.4.99.6
   chorismate ⇌ Isochorismate  (cytosol)
   Genes: 1265663.3.107.peg

17. 2-succinyl-5-enolpyruvyl-6-hydroxy-3-cyclohexene-1-carboxylic-acid synthase (SEPHCHS), EC 2.2.1.9
   2-Oxoglutarate + proton + Isochorismate → 2-Succinyl-5-enolpyruvyl-6-hydroxy-3-cyclohexene-1-carboxylate + Carbon dioxide  (cytosol)
   Genes: 1265663.3.106.peg

18. 2-succinyl-6-hydroxy-2,4-cyclohexadiene-1-carboxylate synthase (SHCHCS3), EC 4.2.99.20
   2-Succinyl-5-enolpyruvyl-6-hydroxy-3-cyclohexene-1-carboxylate → 2-Succinyl-6-hydroxy-2,4-cyclohexadiene-1-carboxylate + Pyruvate  (cytosol)
   Genes: 1265663.3.105.peg

19. O-succinylbenzoate-CoA synthase (SUCBZS), EC 4.2.1.-
   2-Succinyl-6-hydroxy-2,4-cyclohexadiene-1-carboxylate → Water + o-Succinylbenzoate  (cytosol)
   Genes: 1265663.3.103.peg

20. o-succinylbenzoate-CoA ligase (SUCBZL), EC 6.2.1.26
   ATP + Coenzyme A + o-Succinylbenzoate → AMP + Diphosphate + O-Succinylbenzoyl-CoA  (cytosol)
   Genes: 1265663.3.102.peg

21. 1,4-dihydroxy-2-naphthoyl-CoA synthase (DHNAS)
   proton + O-Succinylbenzoyl-CoA → 1,4-Dihydroxy-2-naphthoyl-CoA + Water  (cytosol)
   Genes: SA55_RS07265

22. 1,4-dihydroxy-2-naphthoyl-CoA hydrolase (NCOAH)
   1,4-Dihydroxy-2-naphthoyl-CoA + Water → Coenzyme A + 1,4-Dihydroxy-2-naphthoate + proton  (cytosol)
   Genes: 1265663.3.1252.peg

23. 1,4-dihydroxy-2-naphthoate octaprenyltransferase (DHNAOT)
   1,4-Dihydroxy-2-naphthoate + all-trans-Octaprenyl diphosphate → 2-Demethylmenaquinone 8 + Carbon dioxide + proton + Diphosphate  (cytosol)
   Genes: 1265663.3.3889.peg

24. naphthoate synthase (NPHS), EC 4.1.3.36
   O-Succinylbenzoyl-CoA → Coenzyme A + 1,4-Dihydroxy-2-naphthoate  (cytosol)
   Genes: 1265663.3.104.peg

Genes: 1265663.3.651_16.peg, 1265663.3.919.peg, 1265663.3.3997.peg, 1265663.3.2909_1.peg, 1265663.3.3889.peg, SA55_RS07265, 1265663.3.2550_11.peg, 1265663.3.2724_11.peg, 1265663.3.2908_4.peg, 1265663.3.107.peg, 1265663.3.1252.peg, 1265663.3.917.peg, 1265663.3.104.peg, 1265663.3.3989_6.peg, 1265663.3.106.peg, 1265663.3.105.peg, 1265663.3.102.peg, 1265663.3.103.peg